One subsystem of GCF_009874145.1 (pascalaldo/bigg_models_data), a genome-scale metabolic model of an organism or community that the file does not name: 5 reactions and 1 gene.
The model file names no subsystems; reactions are grouped by the subsystem or pathway that their identifiers have in BiGG, VMH, KEGG or MetaCyc, so a group may be only a fragment of its pathway.

reaction | equation | compartment | EC | gene rule | PMID
Beta Alaninamide amidohydrolase | Beta Alaninamide + H2O => Beta-Alanine + Ammonium | cytosol | - | CLOINNGCF_009874145_12355 | -
Beta alanine L alanine dipeptidase | Beta alanylL alanine + H2O => D-Alanine + L-Alanine | cytosol | - | CLOINNGCF_009874145_12355 | -
Beta alanine beta alanine dipeptidase | Beta alanyl beta alanine + H2O => 2 D-Alanine | cytosol | - | CLOINNGCF_009874145_12355 | -
Beta alanine L glycine dipeptidase | Beta alanylL glycine + H2O => D-Alanine + Glycine | cytosol | - | CLOINNGCF_009874145_12355 | -
Beta alanine L leucine dipeptidase | Beta alanylL leucine + H2O => D-Alanine + L-Leucine | cytosol | - | CLOINNGCF_009874145_12355 | -

Subsystem: Alternate Carbon and Nitrogen source, Dipeptide Metabolism